Pentose phosphate pathway in Pseudomonas ogarae
Subsystem of KBase model GCF_000237065.1, a genome-scale metabolic model of Pseudomonas ogarae. It holds 18 reactions and 17 genes.
The model file names no subsystems; reactions are grouped by the subsystem or pathway that their identifiers have in BiGG, VMH, KEGG or MetaCyc, so a group may be only a fragment of its pathway.

1. beta-D-Glucose:NAD+ 1-oxoreductase (rxn01108_c0), EC 1.1.1.118, 1.1.1.47
   NAD + beta-D-Glucose <-> NADH + H+ + Gluconolactone  (cytosol)
   Genes: PSF113_RS39620

2. beta-D-Glucose:NADP+ 1-oxoreductase (rxn01109_c0), EC 1.1.1.119, 1.1.1.47
   NADP + beta-D-Glucose <-> NADPH + H+ + Gluconolactone  (cytosol)
   Genes: PSF113_RS39620

3. D-Glucono-1,5-lactone lactonohydrolase (rxn01107_c0), EC 3.1.1.17
   H2O + Gluconolactone -> H+ + GLCN  (cytosol)
   Genes: PSF113_RS41520 and PSF113_RS42300

4. ATP:D-Gluconate 6-phosphotransferase (rxn01275_c0), EC 2.7.1.12
   ATP + GLCN <-> ADP + H+ + 6-Phospho-D-gluconate  (cytosol)
   Genes: PSF113_RS36965

5. 6-Phospho-D-gluconate hydro-lyase(2-dehydro-3-deoxy-6-phospho-D-gluconate-forming) (rxn01477_c0), EC 4.2.1.12
   6-Phospho-D-gluconate -> H2O + 2-Keto-3-deoxy-6-phosphogluconate  (cytosol)
   Genes: PSF113_RS36800

6. 2-dehydro-3-deoxy-D-gluconate-6-phosphate D-glyceraldehyde-3-phosphate-lyase (rxn03884_c0), EC 4.1.2.-, 4.1.2.14
   2-Keto-3-deoxy-6-phosphogluconate <-> Pyruvate + Glyceraldehyde3-phosphate  (cytosol)
   Genes: PSF113_RS36870

7. sedoheptulose-7-phosphate:D-glyceraldehyde-3-phosphate glyceronetransferase (rxn01333_c0), EC 2.2.1.2
   Glyceraldehyde3-phosphate + Sedoheptulose7-phosphate <-> D-fructose-6-phosphate + D-Erythrose4-phosphate  (cytosol)
   Genes: PSF113_RS50465

8. Sedoheptulose-7-phosphate:D-glyceraldehyde-3-phosphate glycolaldehyde transferase (rxn01200_c0), EC 2.2.1.1
   Glyceraldehyde3-phosphate + Sedoheptulose7-phosphate <-> ribose-5-phosphate + D-Xylulose5-phosphate  (cytosol)
   Genes: PSF113_RS58255

9. D-ribose-5-phosphate aldose-ketose-isomerase (rxn00777_c0), EC 5.3.1.6
   ribose-5-phosphate <-> D-Ribulose5-phosphate  (cytosol)
   Genes: PSF113_RS31510

10. D-Ribulose-5-phosphate 3-epimerase (rxn01116_c0), EC 5.1.3.1
   D-Ribulose5-phosphate <-> D-Xylulose5-phosphate  (cytosol)
   Genes: PSF113_RS57525

11. D-Xylulose 5-phosphate D-glyceraldehyde-3-phosphate-lyase (adding phosphate; acetyl-phosphate-forming) (rxn01187_c0), EC 4.1.2.22, 4.1.2.9
   Phosphate + D-Xylulose5-phosphate -> H2O + Glyceraldehyde3-phosphate + Acetylphosphate  (cytosol)
   Genes: PSF113_RS46135

12. ATP:D-ribose 5-phosphotransferase (rxn00772_c0), EC 2.7.1.15
   ATP + D-Ribose <-> ADP + H+ + ribose-5-phosphate  (cytosol)
   Genes: PSF113_RS40530

13. ATP:D-ribose-5-phosphate diphosphotransferase (rxn00770_c0), EC 2.7.6.1
   ATP + ribose-5-phosphate <-> AMP + H+ + PRPP  (cytosol)
   Genes: PSF113_RS55460

14. ATP:2-dehydro-3-deoxy-D-gluconate 6-phosphotransferase (rxn01123_c0), EC 2.7.1.178, 2.7.1.45
   ATP + 2-keto-3-deoxygluconate <-> ADP + H+ + 2-Keto-3-deoxy-6-phosphogluconate  (cytosol)
   Genes: PSF113_RS46925

15. 6-Phospho-D-gluconate:NADP+ 2-oxidoreductase (decarboxylating) (rxn01115_c0), EC 1.1.1.351, 1.1.1.44
   NADP + 6-Phospho-D-gluconate -> NADPH + CO2 + D-Ribulose5-phosphate  (cytosol)
   Genes: PSF113_RS43920

16. Deoxyribokinase (rxn01987_c0), EC 2.7.1.15
   ADP + H+ + deoxyribose-5-phosphate <-> ATP + Thyminose  (cytosol)
   Genes: PSF113_RS40530

17. beta-D-Glucose-6-phosphate:NADP+ 1-oxoreductase (rxn01975_c0), EC 1.1.1.49
   NADP + beta-D-Glucose 6-phosphate <-> NADPH + H+ + 6-phospho-D-glucono-1-5-lactone  (cytosol)
   Genes: PSF113_RS36860

18. 6-Phospho-D-glucono-1,5-lactone lactonohydrolase (rxn01476_c0), EC 3.1.1.31
   H2O + 6-phospho-D-glucono-1-5-lactone -> H+ + 6-Phospho-D-gluconate  (cytosol)
   Genes: PSF113_RS36865

Genes: PSF113_RS39620, PSF113_RS36870, PSF113_RS31510, PSF113_RS40530, PSF113_RS36800, PSF113_RS46925, PSF113_RS57525, PSF113_RS36865, PSF113_RS50465, PSF113_RS55460, PSF113_RS43920, PSF113_RS46135, PSF113_RS58255, PSF113_RS36965, PSF113_RS36860, PSF113_RS41520, PSF113_RS42300